One subsystem of Model Exported from COBRA Toolbox (emilpaulitz/PCM), a genome-scale metabolic model of an organism or community that the file does not name: 5926 reactions and 125 genes (part 151 of 223).

reaction | equation | compartment | EC | gene rule | PMID
photosystem II | 2 H2O, water [chloroplast] + 4 H+, proton [chloroplast] + 4 Photon [chloroplast] + 2 Plastoquinone-9 [chloroplast] + 0.00847227 prot_G00024 [chloroplast] + 0.00585607 prot_G00137 [chloroplast] + 0.00852701 prot_G00232 [chloroplast] + 0.0043989 prot_G00284 [chloroplast] + 0.00411388 prot_G00503 [chloroplast] + 0.00354605 prot_G00579 [chloroplast] + 0.0105973 prot_G00800 [chloroplast] + 0.00334461 prot_G00816 [chloroplast] + 0.00747528 prot_G01199 [chloroplast] + 0.0162694 prot_G01576 [chloroplast] + 0.0033811 prot_G01636 [chloroplast] + 0.0118793 prot_G01761 [chloroplast] + 0.014829 prot_G01779 [chloroplast] + 0.0144323 prot_P56761 [chloroplast] + 0.00342562 prot_P56779 [chloroplast] + 0.00150243 prot_P56781 [chloroplast] + 0.0025454 prot_P56782 [chloroplast] + 0.00239724 prot_P56790 [chloroplast] + 0.00163125 prot_P60129 [chloroplast] + 0.00139477 prot_P61839 [chloroplast] + 0.00161446 prot_P62095 [chloroplast] + 0.00152104 prot_P62100 [chloroplast] + 0.00138054 prot_P62109 [chloroplast] + 0.00172321 prot_P62113 [chloroplast] => O2, oxygen [chloroplast] + 4 H+, proton [thylakoidLumen] + 2 Plastoquinol-9 [chloroplast] | several | 1.10.3.9 | ATTanz_1_CG10430 and ATTanz_1_CG10730 and ATTanz_1_CG11040 and ATTanz_1_CG12230 and ATTanz_1_1G15490 and ATTanz_1_1G42390 and ATTanz_1_1G59910 and ATTanz_1_1G70640 and ATTanz_1_2G14190 and ATTanz_1_2G29960 and ATTanz_1_3G30260 and ATTanz_1_3G46540 and ATTanz_1_4G14150 and AtCg00070 and AtCg00080 and AtCg00220 and AtCg00270 and AtCg00300 and AtCg00550 and AtCg00560 and AtCg00570 and AtCg00580 and AtCg00690 and AtCg00700 | -
photosystem II | 2 H2O, water [chloroplast] + 4 H+, proton [chloroplast] + 4 Photon [chloroplast] + 2 Plastoquinone-9 [chloroplast] + 0.00847227 prot_G00024 [chloroplast] + 0.00585607 prot_G00137 [chloroplast] + 0.00852701 prot_G00232 [chloroplast] + 0.0043989 prot_G00284 [chloroplast] + 0.00411388 prot_G00503 [chloroplast] + 0.00354605 prot_G00579 [chloroplast] + 0.0105973 prot_G00800 [chloroplast] + 0.00334461 prot_G00816 [chloroplast] + 0.00747528 prot_G01199 [chloroplast] + 0.0033811 prot_G01568 [chloroplast] + 0.0162694 prot_G01576 [chloroplast] + 0.0266649 prot_G01619 [chloroplast] + 0.0118793 prot_G01761 [chloroplast] + 0.0144323 prot_P56761 [chloroplast] + 0.00342562 prot_P56779 [chloroplast] + 0.00150243 prot_P56781 [chloroplast] + 0.0025454 prot_P56782 [chloroplast] + 0.00239724 prot_P56790 [chloroplast] + 0.00163125 prot_P60129 [chloroplast] + 0.00139477 prot_P61839 [chloroplast] + 0.00161446 prot_P62095 [chloroplast] + 0.00152104 prot_P62100 [chloroplast] + 0.00138054 prot_P62109 [chloroplast] + 0.00172321 prot_P62113 [chloroplast] => O2, oxygen [chloroplast] + 4 H+, proton [thylakoidLumen] + 2 Plastoquinol-9 [chloroplast] | several | 1.10.3.9 | ATTanz_1_CG10500 and ATTanz_1_CG10730 and ATTanz_1_CG10940 and ATTanz_1_CG12230 and ATTanz_1_1G15490 and ATTanz_1_1G42390 and ATTanz_1_1G59910 and ATTanz_1_1G70640 and ATTanz_1_2G14190 and ATTanz_1_2G29960 and ATTanz_1_3G30260 and ATTanz_1_3G46540 and ATTanz_1_4G14150 and AtCg00070 and AtCg00080 and AtCg00220 and AtCg00270 and AtCg00300 and AtCg00550 and AtCg00560 and AtCg00570 and AtCg00580 and AtCg00690 and AtCg00700 | -
photosystem II | 2 H2O, water [chloroplast] + 4 H+, proton [chloroplast] + 4 Photon [chloroplast] + 2 Plastoquinone-9 [chloroplast] + 0.00847227 prot_G00024 [chloroplast] + 0.00585607 prot_G00137 [chloroplast] + 0.00852701 prot_G00232 [chloroplast] + 0.0043989 prot_G00284 [chloroplast] + 0.00411388 prot_G00503 [chloroplast] + 0.00354605 prot_G00579 [chloroplast] + 0.0105973 prot_G00800 [chloroplast] + 0.00334461 prot_G00816 [chloroplast] + 0.00747528 prot_G01199 [chloroplast] + 0.0033811 prot_G01568 [chloroplast] + 0.0162694 prot_G01576 [chloroplast] + 0.0118793 prot_G01761 [chloroplast] + 0.014829 prot_G01779 [chloroplast] + 0.0144323 prot_P56761 [chloroplast] + 0.00342562 prot_P56779 [chloroplast] + 0.00150243 prot_P56781 [chloroplast] + 0.0025454 prot_P56782 [chloroplast] + 0.00239724 prot_P56790 [chloroplast] + 0.00163125 prot_P60129 [chloroplast] + 0.00139477 prot_P61839 [chloroplast] + 0.00161446 prot_P62095 [chloroplast] + 0.00152104 prot_P62100 [chloroplast] + 0.00138054 prot_P62109 [chloroplast] + 0.00172321 prot_P62113 [chloroplast] => O2, oxygen [chloroplast] + 4 H+, proton [thylakoidLumen] + 2 Plastoquinol-9 [chloroplast] | several | 1.10.3.9 | ATTanz_1_CG10430 and ATTanz_1_CG10730 and ATTanz_1_CG10940 and ATTanz_1_CG12230 and ATTanz_1_1G15490 and ATTanz_1_1G42390 and ATTanz_1_1G59910 and ATTanz_1_1G70640 and ATTanz_1_2G14190 and ATTanz_1_2G29960 and ATTanz_1_3G30260 and ATTanz_1_3G46540 and ATTanz_1_4G14150 and AtCg00070 and AtCg00080 and AtCg00220 and AtCg00270 and AtCg00300 and AtCg00550 and AtCg00560 and AtCg00570 and AtCg00580 and AtCg00690 and AtCg00700 | -
photosystem II | 2 H2O, water [chloroplast] + 4 H+, proton [chloroplast] + 4 Photon [chloroplast] + 2 Plastoquinone-9 [chloroplast] + 0.00847227 prot_G00024 [chloroplast] + 0.00585607 prot_G00137 [chloroplast] + 0.00852701 prot_G00232 [chloroplast] + 0.0043989 prot_G00284 [chloroplast] + 0.00411388 prot_G00503 [chloroplast] + 0.00354605 prot_G00579 [chloroplast] + 0.0105973 prot_G00800 [chloroplast] + 0.00334461 prot_G00816 [chloroplast] + 0.00747528 prot_G01199 [chloroplast] + 0.0106965 prot_G01588 [chloroplast] + 0.0033811 prot_G01684 [chloroplast] + 0.0266649 prot_G01696 [chloroplast] + 0.0170967 prot_G01731 [chloroplast] + 0.0144323 prot_P56761 [chloroplast] + 0.00342562 prot_P56779 [chloroplast] + 0.00150243 prot_P56781 [chloroplast] + 0.0025454 prot_P56782 [chloroplast] + 0.00239724 prot_P56790 [chloroplast] + 0.00163125 prot_P60129 [chloroplast] + 0.00139477 prot_P61839 [chloroplast] + 0.00161446 prot_P62095 [chloroplast] + 0.00152104 prot_P62100 [chloroplast] + 0.00138054 prot_P62109 [chloroplast] + 0.00172321 prot_P62113 [chloroplast] => O2, oxygen [chloroplast] + 4 H+, proton [thylakoidLumen] + 2 Plastoquinol-9 [chloroplast] | several | 1.10.3.9 | ATTanz_1_CG10360 and ATTanz_1_CG10590 and ATTanz_1_CG11450 and ATTanz_1_CG11570 and ATTanz_1_1G15490 and ATTanz_1_1G42390 and ATTanz_1_1G59910 and ATTanz_1_1G70640 and ATTanz_1_2G14190 and ATTanz_1_2G29960 and ATTanz_1_3G30260 and ATTanz_1_3G46540 and ATTanz_1_4G14150 and AtCg00070 and AtCg00080 and AtCg00220 and AtCg00270 and AtCg00300 and AtCg00550 and AtCg00560 and AtCg00570 and AtCg00580 and AtCg00690 and AtCg00700 | -
photosystem II | 2 H2O, water [chloroplast] + 4 H+, proton [chloroplast] + 4 Photon [chloroplast] + 2 Plastoquinone-9 [chloroplast] + 0.00847227 prot_G00024 [chloroplast] + 0.00585607 prot_G00137 [chloroplast] + 0.00852701 prot_G00232 [chloroplast] + 0.0043989 prot_G00284 [chloroplast] + 0.00411388 prot_G00503 [chloroplast] + 0.00354605 prot_G00579 [chloroplast] + 0.0105973 prot_G00800 [chloroplast] + 0.00334461 prot_G00816 [chloroplast] + 0.00747528 prot_G01199 [chloroplast] + 0.0106965 prot_G01588 [chloroplast] + 0.0033811 prot_G01684 [chloroplast] + 0.0266649 prot_G01698 [chloroplast] + 0.0170967 prot_G01731 [chloroplast] + 0.0144323 prot_P56761 [chloroplast] + 0.00342562 prot_P56779 [chloroplast] + 0.00150243 prot_P56781 [chloroplast] + 0.0025454 prot_P56782 [chloroplast] + 0.00239724 prot_P56790 [chloroplast] + 0.00163125 prot_P60129 [chloroplast] + 0.00139477 prot_P61839 [chloroplast] + 0.00161446 prot_P62095 [chloroplast] + 0.00152104 prot_P62100 [chloroplast] + 0.00138054 prot_P62109 [chloroplast] + 0.00172321 prot_P62113 [chloroplast] => O2, oxygen [chloroplast] + 4 H+, proton [thylakoidLumen] + 2 Plastoquinol-9 [chloroplast] | several | 1.10.3.9 | ATTanz_1_CG10360 and ATTanz_1_CG10540 and ATTanz_1_CG11450 and ATTanz_1_CG11570 and ATTanz_1_1G15490 and ATTanz_1_1G42390 and ATTanz_1_1G59910 and ATTanz_1_1G70640 and ATTanz_1_2G14190 and ATTanz_1_2G29960 and ATTanz_1_3G30260 and ATTanz_1_3G46540 and ATTanz_1_4G14150 and AtCg00070 and AtCg00080 and AtCg00220 and AtCg00270 and AtCg00300 and AtCg00550 and AtCg00560 and AtCg00570 and AtCg00580 and AtCg00690 and AtCg00700 | -
photosystem II | 2 H2O, water [chloroplast] + 4 H+, proton [chloroplast] + 4 Photon [chloroplast] + 2 Plastoquinone-9 [chloroplast] + 0.00847227 prot_G00024 [chloroplast] + 0.00585607 prot_G00137 [chloroplast] + 0.00852701 prot_G00232 [chloroplast] + 0.0043989 prot_G00284 [chloroplast] + 0.00411388 prot_G00503 [chloroplast] + 0.00354605 prot_G00579 [chloroplast] + 0.0105973 prot_G00800 [chloroplast] + 0.00334461 prot_G00816 [chloroplast] + 0.00747528 prot_G01199 [chloroplast] + 0.0118793 prot_G01589 [chloroplast] + 0.0033811 prot_G01684 [chloroplast] + 0.0266649 prot_G01696 [chloroplast] + 0.0170967 prot_G01731 [chloroplast] + 0.0144323 prot_P56761 [chloroplast] + 0.00342562 prot_P56779 [chloroplast] + 0.00150243 prot_P56781 [chloroplast] + 0.0025454 prot_P56782 [chloroplast] + 0.00239724 prot_P56790 [chloroplast] + 0.00163125 prot_P60129 [chloroplast] + 0.00139477 prot_P61839 [chloroplast] + 0.00161446 prot_P62095 [chloroplast] + 0.00152104 prot_P62100 [chloroplast] + 0.00138054 prot_P62109 [chloroplast] + 0.00172321 prot_P62113 [chloroplast] => O2, oxygen [chloroplast] + 4 H+, proton [thylakoidLumen] + 2 Plastoquinol-9 [chloroplast] | several | 1.10.3.9 | ATTanz_1_CG10300 and ATTanz_1_CG10590 and ATTanz_1_CG11450 and ATTanz_1_CG11570 and ATTanz_1_1G15490 and ATTanz_1_1G42390 and ATTanz_1_1G59910 and ATTanz_1_1G70640 and ATTanz_1_2G14190 and ATTanz_1_2G29960 and ATTanz_1_3G30260 and ATTanz_1_3G46540 and ATTanz_1_4G14150 and AtCg00070 and AtCg00080 and AtCg00220 and AtCg00270 and AtCg00300 and AtCg00550 and AtCg00560 and AtCg00570 and AtCg00580 and AtCg00690 and AtCg00700 | -
photosystem II | 2 H2O, water [chloroplast] + 4 H+, proton [chloroplast] + 4 Photon [chloroplast] + 2 Plastoquinone-9 [chloroplast] + 0.00847227 prot_G00024 [chloroplast] + 0.00585607 prot_G00137 [chloroplast] + 0.00852701 prot_G00232 [chloroplast] + 0.0043989 prot_G00284 [chloroplast] + 0.00411388 prot_G00503 [chloroplast] + 0.00354605 prot_G00579 [chloroplast] + 0.0105973 prot_G00800 [chloroplast] + 0.00334461 prot_G00816 [chloroplast] + 0.00747528 prot_G01199 [chloroplast] + 0.0106965 prot_G01588 [chloroplast] + 0.0266649 prot_G01619 [chloroplast] + 0.0033811 prot_G01684 [chloroplast] + 0.0170967 prot_G01731 [chloroplast] + 0.0144323 prot_P56761 [chloroplast] + 0.00342562 prot_P56779 [chloroplast] + 0.00150243 prot_P56781 [chloroplast] + 0.0025454 prot_P56782 [chloroplast] + 0.00239724 prot_P56790 [chloroplast] + 0.00163125 prot_P60129 [chloroplast] + 0.00139477 prot_P61839 [chloroplast] + 0.00161446 prot_P62095 [chloroplast] + 0.00152104 prot_P62100 [chloroplast] + 0.00138054 prot_P62109 [chloroplast] + 0.00172321 prot_P62113 [chloroplast] => O2, oxygen [chloroplast] + 4 H+, proton [thylakoidLumen] + 2 Plastoquinol-9 [chloroplast] | several | 1.10.3.9 | ATTanz_1_CG10360 and ATTanz_1_CG10500 and ATTanz_1_CG11450 and ATTanz_1_CG11570 and ATTanz_1_1G15490 and ATTanz_1_1G42390 and ATTanz_1_1G59910 and ATTanz_1_1G70640 and ATTanz_1_2G14190 and ATTanz_1_2G29960 and ATTanz_1_3G30260 and ATTanz_1_3G46540 and ATTanz_1_4G14150 and AtCg00070 and AtCg00080 and AtCg00220 and AtCg00270 and AtCg00300 and AtCg00550 and AtCg00560 and AtCg00570 and AtCg00580 and AtCg00690 and AtCg00700 | -
photosystem II | 2 H2O, water [chloroplast] + 4 H+, proton [chloroplast] + 4 Photon [chloroplast] + 2 Plastoquinone-9 [chloroplast] + 0.00847227 prot_G00024 [chloroplast] + 0.00585607 prot_G00137 [chloroplast] + 0.00852701 prot_G00232 [chloroplast] + 0.0043989 prot_G00284 [chloroplast] + 0.00411388 prot_G00503 [chloroplast] + 0.00354605 prot_G00579 [chloroplast] + 0.0105973 prot_G00800 [chloroplast] + 0.00334461 prot_G00816 [chloroplast] + 0.00747528 prot_G01199 [chloroplast] + 0.0106965 prot_G01588 [chloroplast] + 0.0033811 prot_G01684 [chloroplast] + 0.0266649 prot_G01696 [chloroplast] + 0.0167511 prot_G01767 [chloroplast] + 0.0144323 prot_P56761 [chloroplast] + 0.00342562 prot_P56779 [chloroplast] + 0.00150243 prot_P56781 [chloroplast] + 0.0025454 prot_P56782 [chloroplast] + 0.00239724 prot_P56790 [chloroplast] + 0.00163125 prot_P60129 [chloroplast] + 0.00139477 prot_P61839 [chloroplast] + 0.00161446 prot_P62095 [chloroplast] + 0.00152104 prot_P62100 [chloroplast] + 0.00138054 prot_P62109 [chloroplast] + 0.00172321 prot_P62113 [chloroplast] => O2, oxygen [chloroplast] + 4 H+, proton [thylakoidLumen] + 2 Plastoquinol-9 [chloroplast] | several | 1.10.3.9 | ATTanz_1_CG10360 and ATTanz_1_CG10590 and ATTanz_1_CG11350 and ATTanz_1_CG11570 and ATTanz_1_1G15490 and ATTanz_1_1G42390 and ATTanz_1_1G59910 and ATTanz_1_1G70640 and ATTanz_1_2G14190 and ATTanz_1_2G29960 and ATTanz_1_3G30260 and ATTanz_1_3G46540 and ATTanz_1_4G14150 and AtCg00070 and AtCg00080 and AtCg00220 and AtCg00270 and AtCg00300 and AtCg00550 and AtCg00560 and AtCg00570 and AtCg00580 and AtCg00690 and AtCg00700 | -
photosystem II | 2 H2O, water [chloroplast] + 4 H+, proton [chloroplast] + 4 Photon [chloroplast] + 2 Plastoquinone-9 [chloroplast] + 0.00847227 prot_G00024 [chloroplast] + 0.00585607 prot_G00137 [chloroplast] + 0.00852701 prot_G00232 [chloroplast] + 0.0043989 prot_G00284 [chloroplast] + 0.00411388 prot_G00503 [chloroplast] + 0.00354605 prot_G00579 [chloroplast] + 0.0105973 prot_G00800 [chloroplast] + 0.00334461 prot_G00816 [chloroplast] + 0.00747528 prot_G01199 [chloroplast] + 0.0106965 prot_G01588 [chloroplast] + 0.0266649 prot_G01696 [chloroplast] + 0.0033811 prot_G01722 [chloroplast] + 0.0170967 prot_G01731 [chloroplast] + 0.0144323 prot_P56761 [chloroplast] + 0.00342562 prot_P56779 [chloroplast] + 0.00150243 prot_P56781 [chloroplast] + 0.0025454 prot_P56782 [chloroplast] + 0.00239724 prot_P56790 [chloroplast] + 0.00163125 prot_P60129 [chloroplast] + 0.00139477 prot_P61839 [chloroplast] + 0.00161446 prot_P62095 [chloroplast] + 0.00152104 prot_P62100 [chloroplast] + 0.00138054 prot_P62109 [chloroplast] + 0.00172321 prot_P62113 [chloroplast] => O2, oxygen [chloroplast] + 4 H+, proton [thylakoidLumen] + 2 Plastoquinol-9 [chloroplast] | several | 1.10.3.9 | ATTanz_1_CG10360 and ATTanz_1_CG10590 and ATTanz_1_CG11450 and ATTanz_1_CG11460 and ATTanz_1_1G15490 and ATTanz_1_1G42390 and ATTanz_1_1G59910 and ATTanz_1_1G70640 and ATTanz_1_2G14190 and ATTanz_1_2G29960 and ATTanz_1_3G30260 and ATTanz_1_3G46540 and ATTanz_1_4G14150 and AtCg00070 and AtCg00080 and AtCg00220 and AtCg00270 and AtCg00300 and AtCg00550 and AtCg00560 and AtCg00570 and AtCg00580 and AtCg00690 and AtCg00700 | -
photosystem II | 2 H2O, water [chloroplast] + 4 H+, proton [chloroplast] + 4 Photon [chloroplast] + 2 Plastoquinone-9 [chloroplast] + 0.00847227 prot_G00024 [chloroplast] + 0.00585607 prot_G00137 [chloroplast] + 0.00852701 prot_G00232 [chloroplast] + 0.0043989 prot_G00284 [chloroplast] + 0.00411388 prot_G00503 [chloroplast] + 0.00354605 prot_G00579 [chloroplast] + 0.00334461 prot_G00816 [chloroplast] + 0.00721216 prot_G01079 [chloroplast] + 0.0106338 prot_G01365 [chloroplast] + 0.0118793 prot_G01575 [chloroplast] + 0.0266649 prot_G01619 [chloroplast] + 0.0033811 prot_G01722 [chloroplast] + 0.0167511 prot_G01767 [chloroplast] + 0.0144323 prot_P56761 [chloroplast] + 0.00342562 prot_P56779 [chloroplast] + 0.00150243 prot_P56781 [chloroplast] + 0.0025454 prot_P56782 [chloroplast] + 0.00239724 prot_P56790 [chloroplast] + 0.00163125 prot_P60129 [chloroplast] + 0.00139477 prot_P61839 [chloroplast] + 0.00161446 prot_P62095 [chloroplast] + 0.00152104 prot_P62100 [chloroplast] + 0.00138054 prot_P62109 [chloroplast] + 0.00172321 prot_P62113 [chloroplast] => O2, oxygen [chloroplast] + 4 H+, proton [thylakoidLumen] + 2 Plastoquinol-9 [chloroplast] | several | 1.10.3.9 | ATTanz_1_CG10110 and ATTanz_1_CG10500 and ATTanz_1_CG11350 and ATTanz_1_CG11460 and ATTanz_1_1G15490 and ATTanz_1_1G42390 and ATTanz_1_1G59910 and ATTanz_1_1G70640 and ATTanz_1_2G14190 and ATTanz_1_2G29960 and ATTanz_1_3G30260 and ATTanz_1_4G28350 and ATTanz_1_5G66040 and AtCg00070 and AtCg00080 and AtCg00220 and AtCg00270 and AtCg00300 and AtCg00550 and AtCg00560 and AtCg00570 and AtCg00580 and AtCg00690 and AtCg00700 | -
photosystem II | 2 H2O, water [chloroplast] + 4 H+, proton [chloroplast] + 4 Photon [chloroplast] + 2 Plastoquinone-9 [chloroplast] + 0.00847227 prot_G00024 [chloroplast] + 0.00585607 prot_G00137 [chloroplast] + 0.00852701 prot_G00232 [chloroplast] + 0.0043989 prot_G00284 [chloroplast] + 0.00411388 prot_G00503 [chloroplast] + 0.00354605 prot_G00579 [chloroplast] + 0.0105973 prot_G00800 [chloroplast] + 0.00334461 prot_G00816 [chloroplast] + 0.00747528 prot_G01199 [chloroplast] + 0.0118793 prot_G01589 [chloroplast] + 0.0033811 prot_G01684 [chloroplast] + 0.0266649 prot_G01698 [chloroplast] + 0.0170967 prot_G01731 [chloroplast] + 0.0144323 prot_P56761 [chloroplast] + 0.00342562 prot_P56779 [chloroplast] + 0.00150243 prot_P56781 [chloroplast] + 0.0025454 prot_P56782 [chloroplast] + 0.00239724 prot_P56790 [chloroplast] + 0.00163125 prot_P60129 [chloroplast] + 0.00139477 prot_P61839 [chloroplast] + 0.00161446 prot_P62095 [chloroplast] + 0.00152104 prot_P62100 [chloroplast] + 0.00138054 prot_P62109 [chloroplast] + 0.00172321 prot_P62113 [chloroplast] => O2, oxygen [chloroplast] + 4 H+, proton [thylakoidLumen] + 2 Plastoquinol-9 [chloroplast] | several | 1.10.3.9 | ATTanz_1_CG10300 and ATTanz_1_CG10540 and ATTanz_1_CG11450 and ATTanz_1_CG11570 and ATTanz_1_1G15490 and ATTanz_1_1G42390 and ATTanz_1_1G59910 and ATTanz_1_1G70640 and ATTanz_1_2G14190 and ATTanz_1_2G29960 and ATTanz_1_3G30260 and ATTanz_1_3G46540 and ATTanz_1_4G14150 and AtCg00070 and AtCg00080 and AtCg00220 and AtCg00270 and AtCg00300 and AtCg00550 and AtCg00560 and AtCg00570 and AtCg00580 and AtCg00690 and AtCg00700 | -
photosystem II | 2 H2O, water [chloroplast] + 4 H+, proton [chloroplast] + 4 Photon [chloroplast] + 2 Plastoquinone-9 [chloroplast] + 0.00847227 prot_G00024 [chloroplast] + 0.00585607 prot_G00137 [chloroplast] + 0.00852701 prot_G00232 [chloroplast] + 0.0043989 prot_G00284 [chloroplast] + 0.00411388 prot_G00503 [chloroplast] + 0.00354605 prot_G00579 [chloroplast] + 0.0105973 prot_G00800 [chloroplast] + 0.00334461 prot_G00816 [chloroplast] + 0.00747528 prot_G01199 [chloroplast] + 0.0106965 prot_G01588 [chloroplast] + 0.0033811 prot_G01684 [chloroplast] + 0.0266649 prot_G01698 [chloroplast] + 0.0167511 prot_G01767 [chloroplast] + 0.0144323 prot_P56761 [chloroplast] + 0.00342562 prot_P56779 [chloroplast] + 0.00150243 prot_P56781 [chloroplast] + 0.0025454 prot_P56782 [chloroplast] + 0.00239724 prot_P56790 [chloroplast] + 0.00163125 prot_P60129 [chloroplast] + 0.00139477 prot_P61839 [chloroplast] + 0.00161446 prot_P62095 [chloroplast] + 0.00152104 prot_P62100 [chloroplast] + 0.00138054 prot_P62109 [chloroplast] + 0.00172321 prot_P62113 [chloroplast] => O2, oxygen [chloroplast] + 4 H+, proton [thylakoidLumen] + 2 Plastoquinol-9 [chloroplast] | several | 1.10.3.9 | ATTanz_1_CG10360 and ATTanz_1_CG10540 and ATTanz_1_CG11350 and ATTanz_1_CG11570 and ATTanz_1_1G15490 and ATTanz_1_1G42390 and ATTanz_1_1G59910 and ATTanz_1_1G70640 and ATTanz_1_2G14190 and ATTanz_1_2G29960 and ATTanz_1_3G30260 and ATTanz_1_3G46540 and ATTanz_1_4G14150 and AtCg00070 and AtCg00080 and AtCg00220 and AtCg00270 and AtCg00300 and AtCg00550 and AtCg00560 and AtCg00570 and AtCg00580 and AtCg00690 and AtCg00700 | -
photosystem II | 2 H2O, water [chloroplast] + 4 H+, proton [chloroplast] + 4 Photon [chloroplast] + 2 Plastoquinone-9 [chloroplast] + 0.00847227 prot_G00024 [chloroplast] + 0.00585607 prot_G00137 [chloroplast] + 0.00852701 prot_G00232 [chloroplast] + 0.0043989 prot_G00284 [chloroplast] + 0.00411388 prot_G00503 [chloroplast] + 0.00354605 prot_G00579 [chloroplast] + 0.0105973 prot_G00800 [chloroplast] + 0.00334461 prot_G00816 [chloroplast] + 0.00747528 prot_G01199 [chloroplast] + 0.0118793 prot_G01589 [chloroplast] + 0.0266649 prot_G01619 [chloroplast] + 0.0033811 prot_G01684 [chloroplast] + 0.0170967 prot_G01731 [chloroplast] + 0.0144323 prot_P56761 [chloroplast] + 0.00342562 prot_P56779 [chloroplast] + 0.00150243 prot_P56781 [chloroplast] + 0.0025454 prot_P56782 [chloroplast] + 0.00239724 prot_P56790 [chloroplast] + 0.00163125 prot_P60129 [chloroplast] + 0.00139477 prot_P61839 [chloroplast] + 0.00161446 prot_P62095 [chloroplast] + 0.00152104 prot_P62100 [chloroplast] + 0.00138054 prot_P62109 [chloroplast] + 0.00172321 prot_P62113 [chloroplast] => O2, oxygen [chloroplast] + 4 H+, proton [thylakoidLumen] + 2 Plastoquinol-9 [chloroplast] | several | 1.10.3.9 | ATTanz_1_CG10300 and ATTanz_1_CG10500 and ATTanz_1_CG11450 and ATTanz_1_CG11570 and ATTanz_1_1G15490 and ATTanz_1_1G42390 and ATTanz_1_1G59910 and ATTanz_1_1G70640 and ATTanz_1_2G14190 and ATTanz_1_2G29960 and ATTanz_1_3G30260 and ATTanz_1_3G46540 and ATTanz_1_4G14150 and AtCg00070 and AtCg00080 and AtCg00220 and AtCg00270 and AtCg00300 and AtCg00550 and AtCg00560 and AtCg00570 and AtCg00580 and AtCg00690 and AtCg00700 | -
photosystem II | 2 H2O, water [chloroplast] + 4 H+, proton [chloroplast] + 4 Photon [chloroplast] + 2 Plastoquinone-9 [chloroplast] + 0.00847227 prot_G00024 [chloroplast] + 0.00585607 prot_G00137 [chloroplast] + 0.00852701 prot_G00232 [chloroplast] + 0.0043989 prot_G00284 [chloroplast] + 0.00411388 prot_G00503 [chloroplast] + 0.00354605 prot_G00579 [chloroplast] + 0.0105973 prot_G00800 [chloroplast] + 0.00334461 prot_G00816 [chloroplast] + 0.00747528 prot_G01199 [chloroplast] + 0.0106965 prot_G01588 [chloroplast] + 0.0266649 prot_G01698 [chloroplast] + 0.0033811 prot_G01722 [chloroplast] + 0.0170967 prot_G01731 [chloroplast] + 0.0144323 prot_P56761 [chloroplast] + 0.00342562 prot_P56779 [chloroplast] + 0.00150243 prot_P56781 [chloroplast] + 0.0025454 prot_P56782 [chloroplast] + 0.00239724 prot_P56790 [chloroplast] + 0.00163125 prot_P60129 [chloroplast] + 0.00139477 prot_P61839 [chloroplast] + 0.00161446 prot_P62095 [chloroplast] + 0.00152104 prot_P62100 [chloroplast] + 0.00138054 prot_P62109 [chloroplast] + 0.00172321 prot_P62113 [chloroplast] => O2, oxygen [chloroplast] + 4 H+, proton [thylakoidLumen] + 2 Plastoquinol-9 [chloroplast] | several | 1.10.3.9 | ATTanz_1_CG10360 and ATTanz_1_CG10540 and ATTanz_1_CG11450 and ATTanz_1_CG11460 and ATTanz_1_1G15490 and ATTanz_1_1G42390 and ATTanz_1_1G59910 and ATTanz_1_1G70640 and ATTanz_1_2G14190 and ATTanz_1_2G29960 and ATTanz_1_3G30260 and ATTanz_1_3G46540 and ATTanz_1_4G14150 and AtCg00070 and AtCg00080 and AtCg00220 and AtCg00270 and AtCg00300 and AtCg00550 and AtCg00560 and AtCg00570 and AtCg00580 and AtCg00690 and AtCg00700 | -
photosystem II | 2 H2O, water [chloroplast] + 4 H+, proton [chloroplast] + 4 Photon [chloroplast] + 2 Plastoquinone-9 [chloroplast] + 0.00847227 prot_G00024 [chloroplast] + 0.00585607 prot_G00137 [chloroplast] + 0.00852701 prot_G00232 [chloroplast] + 0.0043989 prot_G00284 [chloroplast] + 0.00411388 prot_G00503 [chloroplast] + 0.00354605 prot_G00579 [chloroplast] + 0.0105973 prot_G00800 [chloroplast] + 0.00334461 prot_G00816 [chloroplast] + 0.00747528 prot_G01199 [chloroplast] + 0.0106965 prot_G01588 [chloroplast] + 0.0033811 prot_G01684 [chloroplast] + 0.0170967 prot_G01731 [chloroplast] + 0.014829 prot_G01779 [chloroplast] + 0.0144323 prot_P56761 [chloroplast] + 0.00342562 prot_P56779 [chloroplast] + 0.00150243 prot_P56781 [chloroplast] + 0.0025454 prot_P56782 [chloroplast] + 0.00239724 prot_P56790 [chloroplast] + 0.00163125 prot_P60129 [chloroplast] + 0.00139477 prot_P61839 [chloroplast] + 0.00161446 prot_P62095 [chloroplast] + 0.00152104 prot_P62100 [chloroplast] + 0.00138054 prot_P62109 [chloroplast] + 0.00172321 prot_P62113 [chloroplast] => O2, oxygen [chloroplast] + 4 H+, proton [thylakoidLumen] + 2 Plastoquinol-9 [chloroplast] | several | 1.10.3.9 | ATTanz_1_CG10360 and ATTanz_1_CG10430 and ATTanz_1_CG11450 and ATTanz_1_CG11570 and ATTanz_1_1G15490 and ATTanz_1_1G42390 and ATTanz_1_1G59910 and ATTanz_1_1G70640 and ATTanz_1_2G14190 and ATTanz_1_2G29960 and ATTanz_1_3G30260 and ATTanz_1_3G46540 and ATTanz_1_4G14150 and AtCg00070 and AtCg00080 and AtCg00220 and AtCg00270 and AtCg00300 and AtCg00550 and AtCg00560 and AtCg00570 and AtCg00580 and AtCg00690 and AtCg00700 | -
photosystem II | 2 H2O, water [chloroplast] + 4 H+, proton [chloroplast] + 4 Photon [chloroplast] + 2 Plastoquinone-9 [chloroplast] + 0.00847227 prot_G00024 [chloroplast] + 0.00585607 prot_G00137 [chloroplast] + 0.00852701 prot_G00232 [chloroplast] + 0.0043989 prot_G00284 [chloroplast] + 0.00411388 prot_G00503 [chloroplast] + 0.00354605 prot_G00579 [chloroplast] + 0.0105973 prot_G00800 [chloroplast] + 0.00334461 prot_G00816 [chloroplast] + 0.00747528 prot_G01199 [chloroplast] + 0.0118793 prot_G01589 [chloroplast] + 0.0033811 prot_G01684 [chloroplast] + 0.0266649 prot_G01696 [chloroplast] + 0.0167511 prot_G01767 [chloroplast] + 0.0144323 prot_P56761 [chloroplast] + 0.00342562 prot_P56779 [chloroplast] + 0.00150243 prot_P56781 [chloroplast] + 0.0025454 prot_P56782 [chloroplast] + 0.00239724 prot_P56790 [chloroplast] + 0.00163125 prot_P60129 [chloroplast] + 0.00139477 prot_P61839 [chloroplast] + 0.00161446 prot_P62095 [chloroplast] + 0.00152104 prot_P62100 [chloroplast] + 0.00138054 prot_P62109 [chloroplast] + 0.00172321 prot_P62113 [chloroplast] => O2, oxygen [chloroplast] + 4 H+, proton [thylakoidLumen] + 2 Plastoquinol-9 [chloroplast] | several | 1.10.3.9 | ATTanz_1_CG10300 and ATTanz_1_CG10590 and ATTanz_1_CG11350 and ATTanz_1_CG11570 and ATTanz_1_1G15490 and ATTanz_1_1G42390 and ATTanz_1_1G59910 and ATTanz_1_1G70640 and ATTanz_1_2G14190 and ATTanz_1_2G29960 and ATTanz_1_3G30260 and ATTanz_1_3G46540 and ATTanz_1_4G14150 and AtCg00070 and AtCg00080 and AtCg00220 and AtCg00270 and AtCg00300 and AtCg00550 and AtCg00560 and AtCg00570 and AtCg00580 and AtCg00690 and AtCg00700 | -
photosystem II | 2 H2O, water [chloroplast] + 4 H+, proton [chloroplast] + 4 Photon [chloroplast] + 2 Plastoquinone-9 [chloroplast] + 0.00847227 prot_G00024 [chloroplast] + 0.00585607 prot_G00137 [chloroplast] + 0.00852701 prot_G00232 [chloroplast] + 0.0043989 prot_G00284 [chloroplast] + 0.00411388 prot_G00503 [chloroplast] + 0.00354605 prot_G00579 [chloroplast] + 0.0105973 prot_G00800 [chloroplast] + 0.00334461 prot_G00816 [chloroplast] + 0.00747528 prot_G01199 [chloroplast] + 0.0118793 prot_G01589 [chloroplast] + 0.0266649 prot_G01696 [chloroplast] + 0.0033811 prot_G01722 [chloroplast] + 0.0170967 prot_G01731 [chloroplast] + 0.0144323 prot_P56761 [chloroplast] + 0.00342562 prot_P56779 [chloroplast] + 0.00150243 prot_P56781 [chloroplast] + 0.0025454 prot_P56782 [chloroplast] + 0.00239724 prot_P56790 [chloroplast] + 0.00163125 prot_P60129 [chloroplast] + 0.00139477 prot_P61839 [chloroplast] + 0.00161446 prot_P62095 [chloroplast] + 0.00152104 prot_P62100 [chloroplast] + 0.00138054 prot_P62109 [chloroplast] + 0.00172321 prot_P62113 [chloroplast] => O2, oxygen [chloroplast] + 4 H+, proton [thylakoidLumen] + 2 Plastoquinol-9 [chloroplast] | several | 1.10.3.9 | ATTanz_1_CG10300 and ATTanz_1_CG10590 and ATTanz_1_CG11450 and ATTanz_1_CG11460 and ATTanz_1_1G15490 and ATTanz_1_1G42390 and ATTanz_1_1G59910 and ATTanz_1_1G70640 and ATTanz_1_2G14190 and ATTanz_1_2G29960 and ATTanz_1_3G30260 and ATTanz_1_3G46540 and ATTanz_1_4G14150 and AtCg00070 and AtCg00080 and AtCg00220 and AtCg00270 and AtCg00300 and AtCg00550 and AtCg00560 and AtCg00570 and AtCg00580 and AtCg00690 and AtCg00700 | -
photosystem II | 2 H2O, water [chloroplast] + 4 H+, proton [chloroplast] + 4 Photon [chloroplast] + 2 Plastoquinone-9 [chloroplast] + 0.00847227 prot_G00024 [chloroplast] + 0.00585607 prot_G00137 [chloroplast] + 0.00852701 prot_G00232 [chloroplast] + 0.0043989 prot_G00284 [chloroplast] + 0.00411388 prot_G00503 [chloroplast] + 0.00354605 prot_G00579 [chloroplast] + 0.0105973 prot_G00800 [chloroplast] + 0.00334461 prot_G00816 [chloroplast] + 0.00747528 prot_G01199 [chloroplast] + 0.0033811 prot_G01684 [chloroplast] + 0.0266649 prot_G01696 [chloroplast] + 0.0118793 prot_G01706 [chloroplast] + 0.0170967 prot_G01731 [chloroplast] + 0.0144323 prot_P56761 [chloroplast] + 0.00342562 prot_P56779 [chloroplast] + 0.00150243 prot_P56781 [chloroplast] + 0.0025454 prot_P56782 [chloroplast] + 0.00239724 prot_P56790 [chloroplast] + 0.00163125 prot_P60129 [chloroplast] + 0.00139477 prot_P61839 [chloroplast] + 0.00161446 prot_P62095 [chloroplast] + 0.00152104 prot_P62100 [chloroplast] + 0.00138054 prot_P62109 [chloroplast] + 0.00172321 prot_P62113 [chloroplast] => O2, oxygen [chloroplast] + 4 H+, proton [thylakoidLumen] + 2 Plastoquinol-9 [chloroplast] | several | 1.10.3.9 | ATTanz_1_CG10190 and ATTanz_1_CG10590 and ATTanz_1_CG11450 and ATTanz_1_CG11570 and ATTanz_1_1G15490 and ATTanz_1_1G42390 and ATTanz_1_1G59910 and ATTanz_1_1G70640 and ATTanz_1_2G14190 and ATTanz_1_2G29960 and ATTanz_1_3G30260 and ATTanz_1_3G46540 and ATTanz_1_4G14150 and AtCg00070 and AtCg00080 and AtCg00220 and AtCg00270 and AtCg00300 and AtCg00550 and AtCg00560 and AtCg00570 and AtCg00580 and AtCg00690 and AtCg00700 | -
photosystem II | 2 H2O, water [chloroplast] + 4 H+, proton [chloroplast] + 4 Photon [chloroplast] + 2 Plastoquinone-9 [chloroplast] + 0.00847227 prot_G00024 [chloroplast] + 0.00585607 prot_G00137 [chloroplast] + 0.00852701 prot_G00232 [chloroplast] + 0.0043989 prot_G00284 [chloroplast] + 0.00411388 prot_G00503 [chloroplast] + 0.00354605 prot_G00579 [chloroplast] + 0.0105973 prot_G00800 [chloroplast] + 0.00334461 prot_G00816 [chloroplast] + 0.00747528 prot_G01199 [chloroplast] + 0.0106965 prot_G01588 [chloroplast] + 0.0266649 prot_G01619 [chloroplast] + 0.0033811 prot_G01684 [chloroplast] + 0.0167511 prot_G01767 [chloroplast] + 0.0144323 prot_P56761 [chloroplast] + 0.00342562 prot_P56779 [chloroplast] + 0.00150243 prot_P56781 [chloroplast] + 0.0025454 prot_P56782 [chloroplast] + 0.00239724 prot_P56790 [chloroplast] + 0.00163125 prot_P60129 [chloroplast] + 0.00139477 prot_P61839 [chloroplast] + 0.00161446 prot_P62095 [chloroplast] + 0.00152104 prot_P62100 [chloroplast] + 0.00138054 prot_P62109 [chloroplast] + 0.00172321 prot_P62113 [chloroplast] => O2, oxygen [chloroplast] + 4 H+, proton [thylakoidLumen] + 2 Plastoquinol-9 [chloroplast] | several | 1.10.3.9 | ATTanz_1_CG10360 and ATTanz_1_CG10500 and ATTanz_1_CG11350 and ATTanz_1_CG11570 and ATTanz_1_1G15490 and ATTanz_1_1G42390 and ATTanz_1_1G59910 and ATTanz_1_1G70640 and ATTanz_1_2G14190 and ATTanz_1_2G29960 and ATTanz_1_3G30260 and ATTanz_1_3G46540 and ATTanz_1_4G14150 and AtCg00070 and AtCg00080 and AtCg00220 and AtCg00270 and AtCg00300 and AtCg00550 and AtCg00560 and AtCg00570 and AtCg00580 and AtCg00690 and AtCg00700 | -
photosystem II | 2 H2O, water [chloroplast] + 4 H+, proton [chloroplast] + 4 Photon [chloroplast] + 2 Plastoquinone-9 [chloroplast] + 0.00847227 prot_G00024 [chloroplast] + 0.00585607 prot_G00137 [chloroplast] + 0.00852701 prot_G00232 [chloroplast] + 0.0043989 prot_G00284 [chloroplast] + 0.00411388 prot_G00503 [chloroplast] + 0.00354605 prot_G00579 [chloroplast] + 0.0105973 prot_G00800 [chloroplast] + 0.00334461 prot_G00816 [chloroplast] + 0.00747528 prot_G01199 [chloroplast] + 0.0106965 prot_G01588 [chloroplast] + 0.0170967 prot_G01673 [chloroplast] + 0.0033811 prot_G01684 [chloroplast] + 0.0266649 prot_G01696 [chloroplast] + 0.0144323 prot_P56761 [chloroplast] + 0.00342562 prot_P56779 [chloroplast] + 0.00150243 prot_P56781 [chloroplast] + 0.0025454 prot_P56782 [chloroplast] + 0.00239724 prot_P56790 [chloroplast] + 0.00163125 prot_P60129 [chloroplast] + 0.00139477 prot_P61839 [chloroplast] + 0.00161446 prot_P62095 [chloroplast] + 0.00152104 prot_P62100 [chloroplast] + 0.00138054 prot_P62109 [chloroplast] + 0.00172321 prot_P62113 [chloroplast] => O2, oxygen [chloroplast] + 4 H+, proton [thylakoidLumen] + 2 Plastoquinol-9 [chloroplast] | several | 1.10.3.9 | ATTanz_1_CG10360 and ATTanz_1_CG10590 and ATTanz_1_CG11250 and ATTanz_1_CG11570 and ATTanz_1_1G15490 and ATTanz_1_1G42390 and ATTanz_1_1G59910 and ATTanz_1_1G70640 and ATTanz_1_2G14190 and ATTanz_1_2G29960 and ATTanz_1_3G30260 and ATTanz_1_3G46540 and ATTanz_1_4G14150 and AtCg00070 and AtCg00080 and AtCg00220 and AtCg00270 and AtCg00300 and AtCg00550 and AtCg00560 and AtCg00570 and AtCg00580 and AtCg00690 and AtCg00700 | -
photosystem II | 2 H2O, water [chloroplast] + 4 H+, proton [chloroplast] + 4 Photon [chloroplast] + 2 Plastoquinone-9 [chloroplast] + 0.00847227 prot_G00024 [chloroplast] + 0.00585607 prot_G00137 [chloroplast] + 0.00852701 prot_G00232 [chloroplast] + 0.0043989 prot_G00284 [chloroplast] + 0.00411388 prot_G00503 [chloroplast] + 0.00354605 prot_G00579 [chloroplast] + 0.00334461 prot_G00816 [chloroplast] + 0.00721216 prot_G01079 [chloroplast] + 0.0106338 prot_G01365 [chloroplast] + 0.0106965 prot_G01588 [chloroplast] + 0.0033811 prot_G01664 [chloroplast] + 0.0170967 prot_G01673 [chloroplast] + 0.0266649 prot_G01698 [chloroplast] + 0.0144323 prot_P56761 [chloroplast] + 0.00342562 prot_P56779 [chloroplast] + 0.00150243 prot_P56781 [chloroplast] + 0.0025454 prot_P56782 [chloroplast] + 0.00239724 prot_P56790 [chloroplast] + 0.00163125 prot_P60129 [chloroplast] + 0.00139477 prot_P61839 [chloroplast] + 0.00161446 prot_P62095 [chloroplast] + 0.00152104 prot_P62100 [chloroplast] + 0.00138054 prot_P62109 [chloroplast] + 0.00172321 prot_P62113 [chloroplast] => O2, oxygen [chloroplast] + 4 H+, proton [thylakoidLumen] + 2 Plastoquinol-9 [chloroplast] | several | 1.10.3.9 | ATTanz_1_CG10360 and ATTanz_1_CG10540 and ATTanz_1_CG11250 and ATTanz_1_CG11260 and ATTanz_1_1G15490 and ATTanz_1_1G42390 and ATTanz_1_1G59910 and ATTanz_1_1G70640 and ATTanz_1_2G14190 and ATTanz_1_2G29960 and ATTanz_1_3G30260 and ATTanz_1_4G28350 and ATTanz_1_5G66040 and AtCg00070 and AtCg00080 and AtCg00220 and AtCg00270 and AtCg00300 and AtCg00550 and AtCg00560 and AtCg00570 and AtCg00580 and AtCg00690 and AtCg00700 | -
photosystem II | 2 H2O, water [chloroplast] + 4 H+, proton [chloroplast] + 4 Photon [chloroplast] + 2 Plastoquinone-9 [chloroplast] + 0.00847227 prot_G00024 [chloroplast] + 0.00585607 prot_G00137 [chloroplast] + 0.00852701 prot_G00232 [chloroplast] + 0.0043989 prot_G00284 [chloroplast] + 0.00411388 prot_G00503 [chloroplast] + 0.00354605 prot_G00579 [chloroplast] + 0.0105973 prot_G00800 [chloroplast] + 0.00334461 prot_G00816 [chloroplast] + 0.00747528 prot_G01199 [chloroplast] + 0.0106965 prot_G01588 [chloroplast] + 0.0266649 prot_G01619 [chloroplast] + 0.0033811 prot_G01722 [chloroplast] + 0.0170967 prot_G01731 [chloroplast] + 0.0144323 prot_P56761 [chloroplast] + 0.00342562 prot_P56779 [chloroplast] + 0.00150243 prot_P56781 [chloroplast] + 0.0025454 prot_P56782 [chloroplast] + 0.00239724 prot_P56790 [chloroplast] + 0.00163125 prot_P60129 [chloroplast] + 0.00139477 prot_P61839 [chloroplast] + 0.00161446 prot_P62095 [chloroplast] + 0.00152104 prot_P62100 [chloroplast] + 0.00138054 prot_P62109 [chloroplast] + 0.00172321 prot_P62113 [chloroplast] => O2, oxygen [chloroplast] + 4 H+, proton [thylakoidLumen] + 2 Plastoquinol-9 [chloroplast] | several | 1.10.3.9 | ATTanz_1_CG10360 and ATTanz_1_CG10500 and ATTanz_1_CG11450 and ATTanz_1_CG11460 and ATTanz_1_1G15490 and ATTanz_1_1G42390 and ATTanz_1_1G59910 and ATTanz_1_1G70640 and ATTanz_1_2G14190 and ATTanz_1_2G29960 and ATTanz_1_3G30260 and ATTanz_1_3G46540 and ATTanz_1_4G14150 and AtCg00070 and AtCg00080 and AtCg00220 and AtCg00270 and AtCg00300 and AtCg00550 and AtCg00560 and AtCg00570 and AtCg00580 and AtCg00690 and AtCg00700 | -
photosystem II | 2 H2O, water [chloroplast] + 4 H+, proton [chloroplast] + 4 Photon [chloroplast] + 2 Plastoquinone-9 [chloroplast] + 0.00847227 prot_G00024 [chloroplast] + 0.00585607 prot_G00137 [chloroplast] + 0.00852701 prot_G00232 [chloroplast] + 0.0043989 prot_G00284 [chloroplast] + 0.00411388 prot_G00503 [chloroplast] + 0.00354605 prot_G00579 [chloroplast] + 0.0105973 prot_G00800 [chloroplast] + 0.00334461 prot_G00816 [chloroplast] + 0.00747528 prot_G01199 [chloroplast] + 0.0106965 prot_G01588 [chloroplast] + 0.0266649 prot_G01696 [chloroplast] + 0.0170967 prot_G01731 [chloroplast] + 0.0033811 prot_G01765 [chloroplast] + 0.0144323 prot_P56761 [chloroplast] + 0.00342562 prot_P56779 [chloroplast] + 0.00150243 prot_P56781 [chloroplast] + 0.0025454 prot_P56782 [chloroplast] + 0.00239724 prot_P56790 [chloroplast] + 0.00163125 prot_P60129 [chloroplast] + 0.00139477 prot_P61839 [chloroplast] + 0.00161446 prot_P62095 [chloroplast] + 0.00152104 prot_P62100 [chloroplast] + 0.00138054 prot_P62109 [chloroplast] + 0.00172321 prot_P62113 [chloroplast] => O2, oxygen [chloroplast] + 4 H+, proton [thylakoidLumen] + 2 Plastoquinol-9 [chloroplast] | several | 1.10.3.9 | ATTanz_1_CG10360 and ATTanz_1_CG10590 and ATTanz_1_CG11360 and ATTanz_1_CG11450 and ATTanz_1_1G15490 and ATTanz_1_1G42390 and ATTanz_1_1G59910 and ATTanz_1_1G70640 and ATTanz_1_2G14190 and ATTanz_1_2G29960 and ATTanz_1_3G30260 and ATTanz_1_3G46540 and ATTanz_1_4G14150 and AtCg00070 and AtCg00080 and AtCg00220 and AtCg00270 and AtCg00300 and AtCg00550 and AtCg00560 and AtCg00570 and AtCg00580 and AtCg00690 and AtCg00700 | -

Subsystem: Lightreactions